Transport, Outer Membrane in an organism or community that the file does not name
Subsystem of SRR9274595.asm1 (Gibbons-Lab/2021_microbiome_course_data), a genome-scale metabolic model of an organism or community that the file does not name. It holds 18 reactions.
The model file names no subsystems; reactions are grouped by the subsystem or pathway that their identifiers have in BiGG, VMH, KEGG or MetaCyc, so a group may be only a fragment of its pathway.

1. 2 5 diketo D gluconate transport via diffusion  extracellular to periplasm
   2,5-diketo-D-gluconate [extracellular space] <-> 2,5-diketo-D-gluconate [periplasm]

2. Ketogluconate transport via diffusion  extracellular to periplasm
   2-Dehydro-D-gluconate [extracellular space] <-> 2-Dehydro-D-gluconate [periplasm]

3. 3OXOADPt LPAREN ex RPAREN
   3-Oxoadipate [extracellular space] <-> 3-Oxoadipate [periplasm]

4. 4-Hydroxybenzoate transport (extracellular)
   4-Hydroxybenzoate [extracellular space] <-> 4-Hydroxybenzoate [periplasm]

5. Benzyl alcohol transport via diffusion (extraorganism to periplasm)
   Benzyl alcohol [periplasm] <-> Benzyl alcohol [extracellular space]

6. Co transport via diffusion (extracellular to periplasm)
   Carbon monoxide [extracellular space] <-> Carbon monoxide [periplasm]
   Genes: none (spontaneous)

7. Creatine transport via diffusion  extracellular to periplasm
   Creatine cytosol [extracellular space] <-> Creatine cytosol [periplasm]

8. Creatinine transport via diffusion  extracellular to periplasm
   Creatinine [extracellular space] <-> Creatinine [periplasm]

9. Ferric-dicitrate transport via ton system (extracellular)
   Fe(III)dicitrate [extracellular space] + H+ [periplasm] -> Fe(III)dicitrate [periplasm] + H+ [cytosol]

10. Fe-enterobactin transport via ton system (extracellular)
   Fe-enterobactin [extracellular space] + H+ [periplasm] -> Fe-enterobactin [periplasm] + H+ [cytosol]

11. Glutarate transport via diffusion  extracellular to periplasm
   Glutarate [extracellular space] <-> Glutarate [periplasm]

12. Bicarbonate transport via diffusion (extracellular to periplasm)
   Bicarbonate [extracellular space] <-> Bicarbonate [periplasm]

13. Indole 3 acetate transport  exterior
   Indole 3 acetate [periplasm] <-> Indole 3 acetate [extracellular space]

14. Maltohexaose transport via diffusion (extracellular to periplasm) irreversible
   Maltohexaose [extracellular space] -> Maltohexaose [periplasm]

15. MaltoseMaltotriose transport via diffusion (extracellular to periplasm) irreversible
   Maltose [extracellular space] -> Maltose [periplasm]

16. R 3 Hydroxy acid transport diffusion C142  extracellularperiplasm
   3 hydroxy 5Z 8Z tetradecedienic acid [periplasm] <-> 3 hydroxy 5Z 8Z tetradecedienic acid [extracellular space]

17. Salmochelin S4 Fe III transport via ton system extracellular
   H+ [periplasm] + Salmochelin-S4-Fe-III [extracellular space] -> H+ [cytosol] + Salmochelin-S4-Fe-III [periplasm]

18. Trinitrotoluene transport via diffusion  extracellular to periplasm  irreversible
   2 4 6 Trinitrotoluene [extracellular space] -> 2 4 6 Trinitrotoluene [periplasm]